One subsystem of Desulfovibrio piger ATCC 29098 (cgj-tang/MAMBO_MCMC_run), a genome-scale metabolic model of Desulfovibrio piger ATCC 29098: 3 reactions and 1 gene.
The model file names no subsystems; reactions are grouped by the subsystem or pathway that their identifiers have in BiGG, VMH, KEGG or MetaCyc, so a group may be only a fragment of its pathway.

reaction | equation | compartment | EC | gene rule | PMID
(5-Glutamyl)-peptide:amino-acid 5-glutamyltransferase | L-3-Cyanoalanine + L-glutamate(1-) ⇌ gamma-Glutamyl-beta-cyanoalanine + Water | cytosol | 2.3.2.2 | 0000000.0.peg.1521 | -
(5-Glutamyl)-peptide:amino-acid 5-glutamyltransferase | L-3-Cyanoalanine + L-glutamate(1-) + proton → gamma-Glutamyl-3-aminopropiononitrile + carbon dioxide + Water | cytosol | 2.3.2.2 | 0000000.0.peg.1521 | -
Gamma-glutamyltransferase | L-cysteinylglycine + L-glutamate(1-) → Reduced glutathione + Water | cytosol | 2.3.2.2 | 0000000.0.peg.1521 | -

Subsystem: Glutathione metabolism